One subsystem of 1101_or_mb1_mdr_rdr_dp_mb2_lib_bz_fix (JorgeAEP/JorgeEspejel_MasterThesis), a genome-scale metabolic model of an organism or community that the file does not name: 18 reactions and 21 genes.
The model file names no subsystems; reactions are grouped by the subsystem or pathway that their identifiers have in BiGG, VMH, KEGG or MetaCyc, so a group may be only a fragment of its pathway.

- Acetate + ATP <=> Diphosphate + Acetyl-adenylate in the cytosol. AADb, encoded by HAOEBK_05556 or HAOEBK_05852.
- CoA + Acetyl-adenylate <=> Acetyl-CoA + AMP in the cytosol. AADa, encoded by HAOEBK_05556 or HAOEBK_05852.
- Acetaldehyde + CoA + NAD+ <=> Acetyl-CoA + H+ + NADH in the cytosol. Acetaldehyde dehydrogenase (acetylating) (EC 1.2.1.10), encoded by HAOEBK_00697. Rhea 23288, 23289; KEGG R00228; MetaNetX MNXR95210.
- Acetyl-CoA + Phosphate <=> Acetyl phosphate + CoA in the cytosol. Phosphotransacetylase (EC 2.3.1.8), encoded by HAOEBK_01225 or HAOEBK_04140. Rhea 19521, 19522; KEGG R00230; MetaNetX MNXR103319.
- Lipoamide + Hydroxy ethyl Thiamin diphosphate <=> Thiamine diphosphate + S-Acetyldihydrolipoamide in the cytosol. 2-alpha-Hydroxyethylthiamine diphosphate lipoamide, encoded by HAOEBK_00206.
- Acetate + ATP + CoA => Acetyl-CoA + AMP + Diphosphate in the cytosol. Acetyl-CoA synthetase (EC 6.2.1.1), encoded by HAOEBK_02604 or HAOEBK_04545 or HAOEBK_05556 or HAOEBK_05852. Rhea 23176, 23177; KEGG R00235; MetaNetX MNXR95413.
- L-Lactaldehyde + NAD+ <=> H+ + Methylglyoxal + NADH in the cytosol. Alcohol dehydrogenase (L-lactaldehyde) (EC 1.1.1.21, 1.1.1.6, 1.1.1.78), encoded by HAOEBK_03724. KEGG R02531, R10715; MetaNetX MNXR95715.
- Reduced glutathione + Methylglyoxal => (R)-S-Lactoylglutathione in the cytosol. GLYCS_I, encoded by HAOEBK_04695 or HAOEBK_03782 or HAOEBK_05316.
- H2O + (R)-S-Lactoylglutathione => Reduced glutathione + H+ + L-Lactate in the cytosol. GLYCS_II, encoded by HAOEBK_05149.
- Reduced glutathione + D-Lactaldehyde + NAD+ <=> H+ + (R)-S-Lactoylglutathione + NADH in the cytosol. D-Lactaldehyde NAD+ oxidoreductase (glutathione-formylating), encoded by HAOEBK_00475 or HAOEBK_03724. KEGG R03082; MetaNetX MNXR101009.
- Reduced glutathione + H+ + Methylglyoxal => S-lactoyl-glutathione in the cytosol. MLG, encoded by HAOEBK_03331.
- H2O + S-lactoyl-glutathione => Reduced glutathione + 2 H+ + D-Lactate in the cytosol. SLGH, encoded by HAOEBK_04695.
- D-Lactate + NAD+ <=> H+ + NADH + Pyruvate in the cytosol. D-lactate dehydrogenase (EC 1.1.1.28), encoded by HAOEBK_04395. Rhea 16369, 16370; KEGG R00704; MetaNetX MNXR101037.
- Acetol cytosol + H+ + NADPH => (S)-Propane-1,2-diol + NADP+ in the cytosol. Aldose reductase (acetol), no gene assigned. MetaNetX MNXR95789.
- ATP [cytosol] + H2O [cytosol] + Sodium [cytosol] => ADP [cytosol] + H+ [cytosol] + Sodium [extracellular space] + Phosphate [cytosol]. Sodium transport out via ABC system (EC 3.6.3.15, 3.6.3.7), encoded by HAOEBK_01842. Rhea 14633, 14634; MetaNetX MNXR101802.
- H+ + Oxaloacetate => CO2 + Pyruvate in the cytosol. Oxaloacetate decarboxylase (EC 1.1.1.38, 1.1.1.40, 4.1.1.3), encoded by HAOEBK_05200. Rhea 15641, 15642; KEGG R00217; MetaNetX MNXR102097.
- Acetaldehyde + H+ + NADH <=> Ethanol + NAD+ in the cytosol. Alcohol dehydrogenase  reverse rxn  acetaldehyde   ethanol (EC 1.1.1.1, 1.1.1.71), encoded by HAOEBK_00475 or HAOEBK_00767 or HAOEBK_04513. Rhea 25290, 25291; KEGG R00754; MetaNetX MNXR95725.
- Ethanol + NAD+ <=> Acetaldehyde + H+ + NADH in the cytosol. Alcohol dehydrogenase (ethanol) (EC 1.1.1.1, 1.1.1.71), encoded by HAOEBK_00475 or HAOEBK_00697 or HAOEBK_01837 or HAOEBK_04513. Rhea 25290, 25291; KEGG R00754; MetaNetX MNXR95725.

Genes: HAOEBK_05556, HAOEBK_05852, HAOEBK_00697, HAOEBK_00206, HAOEBK_02604, HAOEBK_04545, HAOEBK_03724, HAOEBK_00475, HAOEBK_00767, HAOEBK_04513, HAOEBK_01837, HAOEBK_04695, HAOEBK_03782, HAOEBK_05316, HAOEBK_05149, HAOEBK_04395, HAOEBK_03331, HAOEBK_01842, HAOEBK_05200, HAOEBK_01225, HAOEBK_04140

Subsystem: Pyruvate metabolism